# Alanine, aspartate and glutamate metabolism - Campylobacter subantarcticus LMG 24377
KEGG pathway csf00250
Organism: Campylobacter subantarcticus LMG 24377 (Prokaryotes > Bacteria > Campylobacterota > Campylobacter)
Projected from a reference pathway through KEGG orthologs, so not all of it need apply to this organism.
Class: Metabolism > Amino acid metabolism

[Reactions]
L-Glutamate <=> Ammonia + 2-Oxoglutarate. L-Glutamate + NADP+ + H2O <=> 2-Oxoglutarate + Ammonia + NADPH + H+ (R00248, EC 1.4.1.4). Catalysed by glutamate dehydrogenase (NADP+): gdhA (CSUB8523_1575).
L-Glutamate => L-Glutamine. ATP + L-Glutamate + Ammonia <=> ADP + Orthophosphate + L-Glutamine (R00253, EC 6.3.1.2). Catalysed by glutamine synthetase: glnA (CSUB8523_1277).
L-Glutamine => Ammonia + L-Glutamate. L-Glutamine + H2O <=> L-Glutamate + Ammonia (R00256, EC 3.5.1.2, 6.3.5.5). Catalysed by carbamoyl-phosphate synthase large subunit: carB (CSUB8523_1682); carbamoyl-phosphate synthase small subunit: carA (CSUB8523_0389); phosphoribosylformylglycinamidine synthase subunit PurQ / glutaminase: purQ (CSUB8523_0843).
L-Glutamine => Carbamoyl phosphate. 2 ATP + L-Glutamine + HCO3- + H2O <=> 2 ADP + Orthophosphate + L-Glutamate + Carbamoyl phosphate (R00575, EC 6.3.5.5). Catalysed by carbamoyl-phosphate synthase large subunit: carB; carbamoyl-phosphate synthase small subunit: carA.
L-Glutamine => D-Glucosamine 6-phosphate. L-Glutamine + D-Fructose 6-phosphate <=> L-Glutamate + D-Glucosamine 6-phosphate (R00768, EC 2.6.1.16). Catalysed by glutamine---fructose-6-phosphate transaminase (isomerizing): glmS (CSUB8523_0443).
L-Glutamine => 5-Phosphoribosylamine. 5-Phosphoribosylamine + Diphosphate + L-Glutamate <=> L-Glutamine + 5-Phospho-alpha-D-ribose 1-diphosphate + H2O (R01072, EC 2.4.2.14). Catalysed by amidophosphoribosyltransferase: purF (CSUB8523_1695).
(S)-1-Pyrroline-5-carboxylate <=> L-Glutamate. (S)-1-Pyrroline-5-carboxylate + NAD+ + 2 H2O <=> L-Glutamate + NADH + H+ (R00707, EC 1.2.1.88). Catalysed by RHH-type transcriptional regulator, proline utilization regulon repressor / proline dehydrogenase / delta 1-pyrroline-5-carboxylate dehydrogenase: putA (CSUB8523_0380).
(S)-1-Pyrroline-5-carboxylate <=> L-Glutamate. (S)-1-Pyrroline-5-carboxylate + NADP+ + 2 H2O <=> L-Glutamate + NADPH + H+ (R00708, EC 1.2.1.88). Catalysed by RHH-type transcriptional regulator, proline utilization regulon repressor / proline dehydrogenase / delta 1-pyrroline-5-carboxylate dehydrogenase: putA.
L-Aspartate <=> Oxaloacetate. L-Aspartate + 2-Oxoglutarate <=> Oxaloacetate + L-Glutamate (R00355, EC 2.6.1.1). Catalysed by aspartate aminotransferase: aspB (CSUB8523_0608).
L-Asparagine => L-Aspartate. L-Asparagine + H2O <=> L-Aspartate + Ammonia (R00485, EC 3.5.1.1). Catalysed by L-asparaginase: ansB (CSUB8523_0084); L-asparaginase / beta-aspartyl-peptidase: CSUB8523_1680.
L-Aspartate => Fumarate. L-Aspartate <=> Fumarate + Ammonia (R00490, EC 4.3.1.1). Catalysed by aspartate ammonia-lyase: aspA (CSUB8523_0146).
L-Aspartate <=> D-Aspartate (R00491, EC 5.1.1.13). Catalysed by aspartate racemase: CSUB8523_0870.
L-Aspartate => N6-(1,2-Dicarboxyethyl)-AMP. GTP + IMP + L-Aspartate <=> GDP + Orthophosphate + N6-(1,2-Dicarboxyethyl)-AMP (R01135, EC 6.3.4.4). Catalysed by adenylosuccinate synthase: purA (CSUB8523_0385).
N6-(1,2-Dicarboxyethyl)-AMP => Fumarate. N6-(1,2-Dicarboxyethyl)-AMP <=> Fumarate + AMP (R01083, EC 4.3.2.2). Catalysed by adenylosuccinate lyase: purB (CSUB8523_0022).
L-Aspartate => N-Carbamoyl-L-aspartate. Carbamoyl phosphate + L-Aspartate <=> Orthophosphate + N-Carbamoyl-L-aspartate (R01397, EC 2.1.3.2). Catalysed by aspartate carbamoyltransferase catalytic subunit: pyrB (CSUB8523_1324).
L-Aspartate => N-(L-Arginino)succinate. ATP + L-Citrulline + L-Aspartate <=> AMP + Diphosphate + N-(L-Arginino)succinate (R01954, EC 6.3.4.5). Catalysed by argininosuccinate synthase: argG (CSUB8523_0892).
N-(L-Arginino)succinate => Fumarate. N-(L-Arginino)succinate <=> Fumarate + L-Arginine (R01086, EC 4.3.2.1). Catalysed by argininosuccinate lyase: argH (CSUB8523_0288).
